Urea cycle in Streptococcus agalactiae GB00555
Subsystem of AGORA2 Streptococcus agalactiae GB00555, a genome-scale metabolic model of Streptococcus agalactiae GB00555, version 2.01. It holds 5 reactions and 6 genes.

1. L-Glutamate 5-Semialdehyde Dehydratase (Spontaneous) (G5SADs)
   L-Glutamate 5-semialdehyde -> 1-Pyrroline-5-carboxylate + H2O + H+  (cytosol)
   Rhea 28237; KEGG R03314; MetaNetX MNXR99897

2. Glycine Amidinotransferase, Cytosolic (GLYAMDTRc), EC 2.1.4.1
   L-arginine + Glycine <-> guanidinoacetic acid + Ornithine  (cytosol)
   Genes: fsa [WP_000873297.1] or SAG0328_RS112790 or SAG0328_RS111535 or SAG0328_RS111895
   MetaNetX MNXR100312

3. ornithine carbamoyltransferase (OCBT), EC 2.1.3.3
   Carbamoyl phosphate + Ornithine <-> L-citrulline + H+ + phosphate  (cytosol)
   Genes: 1154919.3.1289_21.peg or 1154919.3.1351_21.peg
   MetaNetX MNXR51003

4. Ornithine Decarboxylase (ORNDC), EC 4.1.1.17
   H+ + Ornithine -> CO2 + Putrescine  (cytosol)
   Rhea 22967; KEGG R00670; MetaNetX MNXR102209

5. Spermidine Synthase (SPMS), EC 2.5.1.16
   S-Adenosylmethioninamine + Putrescine -> 5-Methylthioadenosine + H+ + Spermidine  (cytosol)
   KEGG R01920; MetaNetX MNXR95860

Genes: fsa, SAG0328_RS112790, SAG0328_RS111535, SAG0328_RS111895, 1154919.3.1289_21.peg, 1154919.3.1351_21.peg